# Cardiolipin Biosynthesis CL(10:0/16:0/i-16:0/i-18:0) (SMP0178300)

Organism: Homo sapiens
Category: Metabolic

## Summary
Cardiolipin (CL) is an important component of the inner mitochondrial membrane where it constitutes about 20% of the total lipid composition. It is essential for the optimal function of numerous enzymes that are involved in mitochondrial energy metabolism (Wikipedia). Cardiolipin biosynthesis occurs mainly in the mitochondria, but there also exists an alternative synthesis route for CDP-diacylglycerol that takes place in the endoplasmic reticulum. This second route may supplement this pathway. All membrane-localized enzymes are coloured dark green in the image. First, dihydroxyacetone phosphate (or glycerone phosphate) from glycolysis is used by the cytosolic enzyme glycerol-3-phosphate dehydrogenase [NAD(+)] to synthesize sn-glycerol 3-phosphate. Second, the mitochondrial outer membrane enzyme glycerol-3-phosphate acyltransferase esterifies an acyl-group to the sn-1 position of sn-glycerol 3-phosphate to form 1-acyl-sn-glycerol 3-phosphate (lysophosphatidic acid or LPA). Third, the enzyme 1-acyl-sn-glycerol-3-phosphate acyltransferase converts LPA into phosphatidic acid (PA or 1,2-diacyl-sn-glycerol 3-phosphate) by esterifying an acyl-group to the sn-2 position of the glycerol backbone. PA is then transferred to the inner mitochondrial membrane to continue cardiolipin synthesis. Fourth, magnesium-dependent phosphatidate cytidylyltransferase catalyzes the conversion of PA into CDP-diacylglycerol. Fifth, CDP-diacylglycerol--glycerol-3-phosphate 3-phosphatidyltransferase synthesizes phosphatidylglycerophosphate (PGP). Sixth, phosphatidylglycerophosphatase and protein-tyrosine phosphatase dephosphorylates PGP to form phosphatidylglycerol (PG). Last, cardiolipin synthase catalyzes the synthesis of cardiolipin by transferring a phosphatidyl group from a second CDP-diacylglycerol to PG. It requires a divalent metal cation cofactor.

## Reactions among these elements
1. Dihydroxyacetone phosphate + NADH => Glycerol 3-phosphate + NAD; catalysed by Glycerol-3-phosphate dehydrogenase [NAD(+)], cytoplasmic (GPD1)
2. Decanoyl-CoA + Glycerol 3-phosphate => Coenzyme A + LysoPA(10:0/0:0); catalysed by Glycerol-3-phosphate acyltransferase (GPAM), glycerol-3-phosphate acyltransferase

## Proteins
Glycerol-3-phosphate dehydrogenase [NAD(+)], cytoplasmic (GPD1, P21695); 1-Acyl-sn-glycerol-3-phosphate acyltransferase epsilon (AGPAT5, Q9NUQ2); Phosphatidate cytidylyltransferase 2 (CDS2, O95674); CDP-diacylglycerol--glycerol-3-phosphate 3-phosphatidyltransferase, mitochondrial (PGS1, Q32NB8); Phosphatidylglycerophosphatase and protein-tyrosine phosphatase 1 (PTPMT1, Q8WUK0); Cardiolipin synthase (CRLS1, Q9UJA2); Glycerol-3-phosphate acyltransferase

## Genes in the diagram
GPAM

## Metabolites
CDP-DG(10:0/16:0); CDP-DG(i-16:0/i-18:0); Coenzyme A; Cytidine monophosphate; Cytidine triphosphate; Decanoyl-CoA; Dihydroxyacetone phosphate; Glycerol 3-phosphate; Hydrogen Ion; LysoPA(10:0/0:0); NAD; NADH; PA(10:0/16:0); PG(16:0/16:0); PGP(10:0/16:0); Phosphate; Pyrophosphate; Water

## References
PMID 16678169, PMID 21173190, PMID 22409430, PMID 16460752, PMID 24549054, PMID 7772607, PMID 14702039, PMID 17974005